Probable phospholipid-transporting ATPase VB (gene ATP10B, UniProt O94823, HMDBP07298, locus 5q34); also called ATPase class V type 10B (part 12 of 22)

Organism: Homo sapiens

Associated metabolites:
PC(TXB2/24:1(15Z)); PC(TXB2/2:0); PC(TXB2/DiMe(11,3)); PC(TXB2/DiMe(11,5)); PC(TXB2/DiMe(13,5)); PC(TXB2/DiMe(9,3)); PC(TXB2/DiMe(9,5)); PC(TXB2/P-16:0); PC(TXB2/P-18:0); PC(TXB2/P-18:1(11Z)); PC(TXB2/P-18:1(9Z)); PA(10:0/13:0); PA(10:0/17:0); PA(10:0/18:1(12Z)-2OH(9,10)); PA(10:0/18:1(12Z)-O(9S,10R)); PA(10:0/18:1(9Z)-O(12,13)); PA(10:0/18:2(10E,12Z)+=O(9)); PA(10:0/18:2(9Z,11E)+=O(13)); PA(10:0/18:3(10,12,15)-OH(9)); PA(10:0/18:3(9,11,15)-OH(13)); PA(10:0/19:0); PA(10:0/20:3(5Z,11Z,14Z)-O(8,9)); PA(10:0/20:3(5Z,8Z,11Z)-O(14R,15S)); PA(10:0/20:3(5Z,8Z,14Z)-O(11S,12R)); PA(10:0/20:3(6,8,11)-OH(5)); PA(10:0/20:3(8Z,11Z,14Z)-2OH(5,6)); PA(10:0/20:3(8Z,11Z,14Z)-O(5,6)); PA(10:0/20:4(5E,8Z,12Z,14Z)-OH(11R)); PA(10:0/20:4(5Z,7E,11Z,14Z)-OH(9)); PA(10:0/20:4(5Z,8Z,10E,14Z)-OH(12S)); PA(10:0/20:4(5Z,8Z,11Z,13E)+=O(15)); PA(10:0/20:4(5Z,8Z,11Z,13E)-OH(15S)); PA(10:0/20:4(5Z,8Z,11Z,14Z)-OH(16R)); PA(10:0/20:4(5Z,8Z,11Z,14Z)-OH(17)); PA(10:0/20:4(5Z,8Z,11Z,14Z)-OH(18R)); PA(10:0/20:4(5Z,8Z,11Z,14Z)-OH(19S)); PA(10:0/20:4(5Z,8Z,11Z,14Z)-OH(20)); PA(10:0/20:4(6E,8Z,11Z,13E)-2OH(5S,15S)); PA(10:0/20:4(6E,8Z,11Z,14Z)+=O(5)); PA(10:0/20:4(6E,8Z,11Z,14Z)-OH(5S)); PA(10:0/20:4(6Z,8E,10E,14Z)-2OH(5S,12R)); PA(10:0/20:4(7E,9E,11Z,13E)-3OH(5S,6R,15S)); PA(10:0/20:4(8Z,11Z,14Z,17Z)-2OH(5S,6R)); PA(10:0/20:5(5Z,8Z,10E,14Z,17Z)-OH(12)); PA(10:0/20:5(5Z,8Z,11Z,14Z,16E)-OH(18)); PA(10:0/20:5(5Z,8Z,11Z,14Z,16E)-OH(18R)); PA(10:0/20:5(6E,8Z,11Z,14Z,17Z)-OH(5)); PA(10:0/20:5(7Z,9Z,11E,13E,17Z)-3OH(5,6,15)); PA(10:0/21:0); PA(10:0/22:0); PA(10:0/22:5(4Z,7Z,10Z,13Z,19Z)-O(16,17)); PA(10:0/22:6(4Z,7Z,10Z,12E,16Z,19Z)-OH(14)); PA(10:0/22:6(4Z,7Z,10Z,13E,15E,19Z)-OH(17)); PA(10:0/22:6(4Z,7Z,11E,13Z,15E,19Z)-2OH(10S,17)); PA(10:0/22:6(4Z,8Z,10Z,13Z,16Z,19Z)-OH(7)); PA(10:0/22:6(5Z,7Z,10Z,13Z,16Z,19Z)-OH(4)); PA(10:0/22:6(5Z,8E,10Z,13Z,15E,19Z)-2OH(7S, 17S)); PA(10:0/5-iso PGF2VI); PA(10:0/6 keto-PGF1alpha); PA(10:0/8:0); PA(10:0/a-13:0); PA(10:0/a-15:0); PA(10:0/a-17:0); PA(10:0/a-21:0); PA(10:0/a-25:0); PA(10:0/i-12:0); PA(10:0/i-13:0); PA(10:0/i-14:0); PA(10:0/i-15:0); PA(10:0/i-16:0); PA(10:0/i-17:0); PA(10:0/i-18:0); PA(10:0/i-19:0); PA(10:0/i-20:0); PA(10:0/i-21:0); PA(10:0/i-22:0); PA(10:0/i-24:0); PA(10:0/LTE4); PA(10:0/PGD1); PA(10:0/PGD2); PA(10:0/PGE1); PA(10:0/PGE2); PA(10:0/PGF1alpha); PA(10:0/PGF2alpha); PA(10:0/PGJ2); PA(10:0/TXB2); PA(12:0/18:1(12Z)-2OH(9,10)); PA(12:0/18:1(12Z)-O(9S,10R)); PA(12:0/18:1(9Z)-O(12,13)); PA(12:0/18:2(10E,12Z)+=O(9)); PA(12:0/18:2(9Z,11E)+=O(13)); PA(12:0/18:3(10,12,15)-OH(9)); PA(12:0/18:3(9,11,15)-OH(13)); PA(12:0/20:3(5Z,8Z,11Z)-O(14R,15S)); PA(12:0/20:3(5Z,8Z,14Z)-O(11S,12R)); PA(12:0/20:3(6,8,11)-OH(5)); PA(12:0/20:3(8Z,11Z,14Z)-2OH(5,6)); PA(12:0/20:3(8Z,11Z,14Z)-O(5,6)); PA(12:0/20:4(5E,8Z,12Z,14Z)-OH(11R)); PA(12:0/20:4(5Z,7E,11Z,14Z)-OH(9)); PA(12:0/20:4(5Z,8Z,10E,14Z)-OH(12S)); PA(12:0/20:4(5Z,8Z,11Z,13E)+=O(15)); PA(12:0/20:4(5Z,8Z,11Z,13E)-OH(15S)); PA(12:0/20:4(5Z,8Z,11Z,14Z)-OH(16R)); PA(12:0/20:4(5Z,8Z,11Z,14Z)-OH(17)); PA(12:0/20:4(5Z,8Z,11Z,14Z)-OH(18R)); PA(12:0/20:4(5Z,8Z,11Z,14Z)-OH(19S)); PA(12:0/20:4(5Z,8Z,11Z,14Z)-OH(20)); PA(12:0/20:4(6E,8Z,11Z,13E)-2OH(5S,15S)); PA(12:0/20:4(6E,8Z,11Z,14Z)+=O(5)); PA(12:0/20:4(6E,8Z,11Z,14Z)-OH(5S)); PA(12:0/20:4(6Z,8E,10E,14Z)-2OH(5S,12R)); PA(12:0/20:4(7E,9E,11Z,13E)-3OH(5S,6R,15S)); PA(12:0/20:4(8Z,11Z,14Z,17Z)-2OH(5S,6R)); PA(12:0/20:5(5Z,8Z,10E,14Z,17Z)-OH(12)); PA(12:0/20:5(5Z,8Z,11Z,14Z,16E)-OH(18)); PA(12:0/20:5(5Z,8Z,11Z,14Z,16E)-OH(18R)); PA(12:0/20:5(6E,8Z,11Z,14Z,17Z)-OH(5)); PA(12:0/20:5(7Z,9Z,11E,13E,17Z)-3OH(5,6,15)); PA(12:0/22:5(4Z,7Z,10Z,13Z,19Z)-O(16,17)); PA(12:0/22:6(4Z,7Z,10Z,12E,16Z,19Z)-OH(14)); PA(12:0/22:6(4Z,7Z,10Z,13E,15E,19Z)-OH(17)); PA(12:0/22:6(4Z,7Z,11E,13Z,15E,19Z)-2OH(10S,17)); PA(12:0/22:6(4Z,8Z,10Z,13Z,16Z,19Z)-OH(7)); PA(12:0/22:6(5Z,7Z,10Z,13Z,16Z,19Z)-OH(4)); PA(12:0/22:6(5Z,8E,10Z,13Z,15E,19Z)-2OH(7S, 17S)); PA(12:0/5-iso PGF2VI); PA(12:0/6 keto-PGF1alpha); PA(12:0/LTE4); PA(12:0/PGD1); PA(12:0/PGD2); PA(12:0/PGE1); PA(12:0/PGE2); PA(12:0/PGF1alpha); PA(12:0/PGF2alpha); PA(12:0/PGJ2); PA(12:0/TXB2); PA(13:0/18:1(12Z)-2OH(9,10)); PA(13:0/18:1(12Z)-O(9S,10R)); PA(13:0/18:1(9Z)-O(12,13)); PA(13:0/18:2(10E,12Z)+=O(9)); PA(13:0/18:2(9Z,11E)+=O(13)); PA(13:0/18:3(10,12,15)-OH(9)); PA(13:0/18:3(9,11,15)-OH(13)); PA(13:0/20:3(5Z,11Z,14Z)-O(8,9)); PA(13:0/20:3(5Z,8Z,11Z)-O(14R,15S)); PA(13:0/20:3(5Z,8Z,14Z)-O(11S,12R)); PA(13:0/20:3(6,8,11)-OH(5)); PA(13:0/20:3(8Z,11Z,14Z)-2OH(5,6)); PA(13:0/20:3(8Z,11Z,14Z)-O(5,6)); PA(13:0/20:4(5E,8Z,12Z,14Z)-OH(11R)); PA(13:0/20:4(5Z,7E,11Z,14Z)-OH(9)); PA(13:0/20:4(5Z,8Z,10E,14Z)-OH(12S)); PA(13:0/20:4(5Z,8Z,11Z,13E)+=O(15)); PA(13:0/20:4(5Z,8Z,11Z,13E)-OH(15S)); PA(13:0/20:4(5Z,8Z,11Z,14Z)-OH(16R)); PA(13:0/20:4(5Z,8Z,11Z,14Z)-OH(17)); PA(13:0/20:4(5Z,8Z,11Z,14Z)-OH(18R)); PA(13:0/20:4(5Z,8Z,11Z,14Z)-OH(19S)); PA(13:0/20:4(5Z,8Z,11Z,14Z)-OH(20)); PA(13:0/20:4(6E,8Z,11Z,13E)-2OH(5S,15S)); PA(13:0/20:4(6E,8Z,11Z,14Z)+=O(5)); PA(13:0/20:4(6E,8Z,11Z,14Z)-OH(5S)); PA(13:0/20:4(6Z,8E,10E,14Z)-2OH(5S,12R)); PA(13:0/20:4(7E,9E,11Z,13E)-3OH(5S,6R,15S)); PA(13:0/20:4(8Z,11Z,14Z,17Z)-2OH(5S,6R)); PA(13:0/20:5(5Z,8Z,10E,14Z,17Z)-OH(12)); PA(13:0/20:5(5Z,8Z,11Z,14Z,16E)-OH(18)); PA(13:0/20:5(5Z,8Z,11Z,14Z,16E)-OH(18R)); PA(13:0/20:5(6E,8Z,11Z,14Z,17Z)-OH(5)); PA(13:0/20:5(7Z,9Z,11E,13E,17Z)-3OH(5,6,15)); PA(13:0/22:5(4Z,7Z,10Z,13Z,19Z)-O(16,17)); PA(13:0/22:6(4Z,7Z,10Z,12E,16Z,19Z)-OH(14)); PA(13:0/22:6(4Z,7Z,10Z,13E,15E,19Z)-OH(17)); PA(13:0/22:6(4Z,7Z,11E,13Z,15E,19Z)-2OH(10S,17)); PA(13:0/22:6(4Z,8Z,10Z,13Z,16Z,19Z)-OH(7)); PA(13:0/22:6(5Z,7Z,10Z,13Z,16Z,19Z)-OH(4)); PA(13:0/22:6(5Z,8E,10Z,13Z,15E,19Z)-2OH(7S, 17S)); PA(13:0/5-iso PGF2VI); PA(13:0/6 keto-PGF1alpha); PA(13:0/LTE4); PA(13:0/PGD1); PA(13:0/PGD2); PA(13:0/PGE1); PA(13:0/PGE2); PA(13:0/PGF1alpha); PA(13:0/PGF2alpha); PA(13:0/PGJ2); PA(13:0/TXB2); PA(14:0/18:1(12Z)-2OH(9,10)); PA(14:0/18:1(12Z)-O(9S,10R)); PA(14:0/18:1(9Z)-O(12,13)); PA(14:0/18:2(10E,12Z)+=O(9)); PA(14:0/18:2(9Z,11E)+=O(13)); PA(14:0/18:2(9Z,12Z)); PA(14:0/18:3(10,12,15)-OH(9)); PA(14:0/18:3(6Z,9Z,12Z)); PA(14:0/18:3(9,11,15)-OH(13)); PA(14:0/18:3(9Z,12Z,15Z)); PA(14:0/18:4(6Z,9Z,12Z,15Z)); PA(14:0/20:0); PA(14:0/20:2(11Z,14Z)); PA(14:0/20:3(5Z,11Z,14Z)-O(8,9)); PA(14:0/20:3(5Z,8Z,11Z)); PA(14:0/20:3(5Z,8Z,11Z)-O(14R,15S)); PA(14:0/20:3(5Z,8Z,14Z)-O(11S,12R)); PA(14:0/20:3(6,8,11)-OH(5)); PA(14:0/20:3(8Z,11Z,14Z)); PA(14:0/20:3(8Z,11Z,14Z)-2OH(5,6)); PA(14:0/20:3(8Z,11Z,14Z)-O(5,6)); PA(14:0/20:4(5E,8Z,12Z,14Z)-OH(11R)); PA(14:0/20:4(5Z,7E,11Z,14Z)-OH(9)); PA(14:0/20:4(5Z,8Z,10E,14Z)-OH(12S)); PA(14:0/20:4(5Z,8Z,11Z,13E)+=O(15)); PA(14:0/20:4(5Z,8Z,11Z,13E)-OH(15S)); PA(14:0/20:4(5Z,8Z,11Z,14Z)); PA(14:0/20:4(5Z,8Z,11Z,14Z)-OH(16R)); PA(14:0/20:4(5Z,8Z,11Z,14Z)-OH(17)); PA(14:0/20:4(5Z,8Z,11Z,14Z)-OH(18R)); PA(14:0/20:4(5Z,8Z,11Z,14Z)-OH(19S)); PA(14:0/20:4(5Z,8Z,11Z,14Z)-OH(20)); PA(14:0/20:4(6E,8Z,11Z,13E)-2OH(5S,15S)); PA(14:0/20:4(6E,8Z,11Z,14Z)+=O(5)); PA(14:0/20:4(6E,8Z,11Z,14Z)-OH(5S)); PA(14:0/20:4(6Z,8E,10E,14Z)-2OH(5S,12R)); PA(14:0/20:4(7E,9E,11Z,13E)-3OH(5S,6R,15S)); PA(14:0/20:4(8Z,11Z,14Z,17Z)); PA(14:0/20:4(8Z,11Z,14Z,17Z)-2OH(5S,6R)); PA(14:0/20:5(5Z,8Z,10E,14Z,17Z)-OH(12)); PA(14:0/20:5(5Z,8Z,11Z,14Z,16E)-OH(18)); PA(14:0/20:5(5Z,8Z,11Z,14Z,16E)-OH(18R)); PA(14:0/20:5(5Z,8Z,11Z,14Z,17Z)); PA(14:0/20:5(6E,8Z,11Z,14Z,17Z)-OH(5)); PA(14:0/20:5(7Z,9Z,11E,13E,17Z)-3OH(5,6,15)); PA(14:0/22:0); PA(14:0/22:1(13Z)); PA(14:0/22:2(13Z,16Z)); PA(14:0/22:4(7Z,10Z,13Z,16Z)); PA(14:0/22:5(4Z,7Z,10Z,13Z,16Z)); PA(14:0/22:5(4Z,7Z,10Z,13Z,19Z)-O(16,17)); PA(14:0/22:5(7Z,10Z,13Z,16Z,19Z)); PA(14:0/22:6(4Z,7Z,10Z,12E,16Z,19Z)-OH(14)); PA(14:0/22:6(4Z,7Z,10Z,13E,15E,19Z)-OH(17)); PA(14:0/22:6(4Z,7Z,10Z,13Z,16Z,19Z)); PA(14:0/22:6(4Z,7Z,11E,13Z,15E,19Z)-2OH(10S,17)); PA(14:0/22:6(4Z,8Z,10Z,13Z,16Z,19Z)-OH(7)); PA(14:0/22:6(5Z,7Z,10Z,13Z,16Z,19Z)-OH(4)); PA(14:0/22:6(5Z,8E,10Z,13Z,15E,19Z)-2OH(7S, 17S)); PA(14:0/24:0); PA(14:0/24:1(15Z)); PA(14:0/5-iso PGF2VI); PA(14:0/6 keto-PGF1alpha); PA(14:0/LTE4); PA(14:0/PGD1); PA(14:0/PGD2); PA(14:0/PGE1); PA(14:0/PGE2); PA(14:0/PGF1alpha); PA(14:0/PGF2alpha); PA(14:0/PGJ2); PA(14:0/TXB2); PA(14:1(9Z)/14:0); PA(14:1(9Z)/18:1(12Z)-2OH(9,10)); PA(14:1(9Z)/18:1(12Z)-O(9S,10R)); PA(14:1(9Z)/18:1(9Z)-O(12,13)); PA(14:1(9Z)/18:2(10E,12Z)+=O(9)); PA(14:1(9Z)/18:2(9Z,11E)+=O(13)); PA(14:1(9Z)/18:2(9Z,12Z)); PA(14:1(9Z)/18:3(10,12,15)-OH(9)); PA(14:1(9Z)/18:3(6Z,9Z,12Z)); PA(14:1(9Z)/18:3(9,11,15)-OH(13)); PA(14:1(9Z)/18:3(9Z,12Z,15Z)); PA(14:1(9Z)/18:4(6Z,9Z,12Z,15Z)); PA(14:1(9Z)/20:2(11Z,14Z)); PA(14:1(9Z)/20:3(5Z,11Z,14Z)-O(8,9)); PA(14:1(9Z)/20:3(5Z,8Z,11Z)); PA(14:1(9Z)/20:3(5Z,8Z,11Z)-O(14R,15S)); PA(14:1(9Z)/20:3(5Z,8Z,14Z)-O(11S,12R)); PA(14:1(9Z)/20:3(6,8,11)-OH(5)); PA(14:1(9Z)/20:3(8Z,11Z,14Z)); PA(14:1(9Z)/20:3(8Z,11Z,14Z)-2OH(5,6)); PA(14:1(9Z)/20:3(8Z,11Z,14Z)-O(5,6)); PA(14:1(9Z)/20:4(5E,8Z,12Z,14Z)-OH(11R)); PA(14:1(9Z)/20:4(5Z,7E,11Z,14Z)-OH(9)); PA(14:1(9Z)/20:4(5Z,8Z,10E,14Z)-OH(12S)); PA(14:1(9Z)/20:4(5Z,8Z,11Z,13E)+=O(15)); PA(14:1(9Z)/20:4(5Z,8Z,11Z,13E)-OH(15S)); PA(14:1(9Z)/20:4(5Z,8Z,11Z,14Z)); PA(14:1(9Z)/20:4(5Z,8Z,11Z,14Z)-OH(16R)); PA(14:1(9Z)/20:4(5Z,8Z,11Z,14Z)-OH(17)); PA(14:1(9Z)/20:4(5Z,8Z,11Z,14Z)-OH(18R)); PA(14:1(9Z)/20:4(5Z,8Z,11Z,14Z)-OH(19S)); PA(14:1(9Z)/20:4(5Z,8Z,11Z,14Z)-OH(20)); PA(14:1(9Z)/20:4(6E,8Z,11Z,13E)-2OH(5S,15S)); PA(14:1(9Z)/20:4(6E,8Z,11Z,14Z)+=O(5)); PA(14:1(9Z)/20:4(6E,8Z,11Z,14Z)-OH(5S)); PA(14:1(9Z)/20:4(6Z,8E,10E,14Z)-2OH(5S,12R)); PA(14:1(9Z)/20:4(7E,9E,11Z,13E)-3OH(5S,6R,15S)); PA(14:1(9Z)/20:4(8Z,11Z,14Z,17Z)); PA(14:1(9Z)/20:4(8Z,11Z,14Z,17Z)-2OH(5S,6R)); PA(14:1(9Z)/20:5(5Z,8Z,10E,14Z,17Z)-OH(12)); PA(14:1(9Z)/20:5(5Z,8Z,11Z,14Z,16E)-OH(18)); PA(14:1(9Z)/20:5(5Z,8Z,11Z,14Z,16E)-OH(18R)); PA(14:1(9Z)/20:5(5Z,8Z,11Z,14Z,17Z)); PA(14:1(9Z)/20:5(6E,8Z,11Z,14Z,17Z)-OH(5)); PA(14:1(9Z)/20:5(7Z,9Z,11E,13E,17Z)-3OH(5,6,15)); PA(14:1(9Z)/22:1(13Z)); PA(14:1(9Z)/22:2(13Z,16Z)); PA(14:1(9Z)/22:4(7Z,10Z,13Z,16Z)); PA(14:1(9Z)/22:5(4Z,7Z,10Z,13Z,16Z)); PA(14:1(9Z)/22:5(4Z,7Z,10Z,13Z,19Z)-O(16,17)); PA(14:1(9Z)/22:5(7Z,10Z,13Z,16Z,19Z)); PA(14:1(9Z)/22:6(4Z,7Z,10Z,12E,16Z,19Z)-OH(14)); PA(14:1(9Z)/22:6(4Z,7Z,10Z,13E,15E,19Z)-OH(17)); PA(14:1(9Z)/22:6(4Z,7Z,10Z,13Z,16Z,19Z)); PA(14:1(9Z)/22:6(4Z,7Z,11E,13Z,15E,19Z)-2OH(10S,17)); PA(14:1(9Z)/22:6(4Z,8Z,10Z,13Z,16Z,19Z)-OH(7)); PA(14:1(9Z)/22:6(5Z,7Z,10Z,13Z,16Z,19Z)-OH(4)); PA(14:1(9Z)/22:6(5Z,8E,10Z,13Z,15E,19Z)-2OH(7S, 17S)); PA(14:1(9Z)/24:0); PA(14:1(9Z)/24:1(15Z)); PA(14:1(9Z)/5-iso PGF2VI); PA(14:1(9Z)/6 keto-PGF1alpha); PA(14:1(9Z)/LTE4); PA(14:1(9Z)/PGD1); PA(14:1(9Z)/PGD2); PA(14:1(9Z)/PGE1); PA(14:1(9Z)/PGE2); PA(14:1(9Z)/PGF1alpha); PA(14:1(9Z)/PGF2alpha); PA(14:1(9Z)/PGJ2); PA(14:1(9Z)/TXB2); PA(15:0/14:0); PA(15:0/14:1(9Z)); PA(15:0/18:0); PA(15:0/18:1(12Z)-2OH(9,10)); PA(15:0/18:1(12Z)-O(9S,10R)); PA(15:0/18:1(9Z)-O(12,13)); PA(15:0/18:2(10E,12Z)+=O(9)); PA(15:0/18:2(9Z,11E)+=O(13)); PA(15:0/18:2(9Z,12Z)); PA(15:0/18:3(10,12,15)-OH(9)); PA(15:0/18:3(6Z,9Z,12Z)); PA(15:0/18:3(9,11,15)-OH(13)); PA(15:0/18:3(9Z,12Z,15Z)); PA(15:0/18:4(6Z,9Z,12Z,15Z)); PA(15:0/20:0); PA(15:0/20:2(11Z,14Z)); PA(15:0/20:3(5Z,11Z,14Z)-O(8,9)); PA(15:0/20:3(5Z,8Z,11Z)); PA(15:0/20:3(5Z,8Z,11Z)-O(14R,15S)); PA(15:0/20:3(5Z,8Z,14Z)-O(11S,12R)); PA(15:0/20:3(6,8,11)-OH(5)); PA(15:0/20:3(8Z,11Z,14Z)); PA(15:0/20:3(8Z,11Z,14Z)-2OH(5,6)); PA(15:0/20:3(8Z,11Z,14Z)-O(5,6)); PA(15:0/20:4(5E,8Z,12Z,14Z)-OH(11R)); PA(15:0/20:4(5Z,7E,11Z,14Z)-OH(9)); PA(15:0/20:4(5Z,8Z,10E,14Z)-OH(12S)); PA(15:0/20:4(5Z,8Z,11Z,13E)+=O(15)); PA(15:0/20:4(5Z,8Z,11Z,13E)-OH(15S)); PA(15:0/20:4(5Z,8Z,11Z,14Z)); PA(15:0/20:4(5Z,8Z,11Z,14Z)-OH(16R)); PA(15:0/20:4(5Z,8Z,11Z,14Z)-OH(17)); PA(15:0/20:4(5Z,8Z,11Z,14Z)-OH(18R)); PA(15:0/20:4(5Z,8Z,11Z,14Z)-OH(19S)); PA(15:0/20:4(5Z,8Z,11Z,14Z)-OH(20)); PA(15:0/20:4(6E,8Z,11Z,13E)-2OH(5S,15S)); PA(15:0/20:4(6E,8Z,11Z,14Z)+=O(5)); PA(15:0/20:4(6E,8Z,11Z,14Z)-OH(5S)); PA(15:0/20:4(6Z,8E,10E,14Z)-2OH(5S,12R)); PA(15:0/20:4(7E,9E,11Z,13E)-3OH(5S,6R,15S)); PA(15:0/20:4(8Z,11Z,14Z,17Z)); PA(15:0/20:4(8Z,11Z,14Z,17Z)-2OH(5S,6R)); PA(15:0/20:5(5Z,8Z,10E,14Z,17Z)-OH(12)); PA(15:0/20:5(5Z,8Z,11Z,14Z,16E)-OH(18)); PA(15:0/20:5(5Z,8Z,11Z,14Z,16E)-OH(18R)); PA(15:0/20:5(5Z,8Z,11Z,14Z,17Z)); PA(15:0/20:5(6E,8Z,11Z,14Z,17Z)-OH(5)); PA(15:0/20:5(7Z,9Z,11E,13E,17Z)-3OH(5,6,15)); PA(15:0/22:0); PA(15:0/22:1(13Z)); PA(15:0/22:2(13Z,16Z)); PA(15:0/22:4(7Z,10Z,13Z,16Z)); PA(15:0/22:5(4Z,7Z,10Z,13Z,16Z)); PA(15:0/22:5(4Z,7Z,10Z,13Z,19Z)-O(16,17)); PA(15:0/22:5(7Z,10Z,13Z,16Z,19Z)); PA(15:0/22:6(4Z,7Z,10Z,12E,16Z,19Z)-OH(14)); PA(15:0/22:6(4Z,7Z,10Z,13E,15E,19Z)-OH(17)); PA(15:0/22:6(4Z,7Z,10Z,13Z,16Z,19Z)); PA(15:0/22:6(4Z,7Z,11E,13Z,15E,19Z)-2OH(10S,17)); PA(15:0/22:6(4Z,8Z,10Z,13Z,16Z,19Z)-OH(7)); PA(15:0/22:6(5Z,7Z,10Z,13Z,16Z,19Z)-OH(4)); PA(15:0/22:6(5Z,8E,10Z,13Z,15E,19Z)-2OH(7S, 17S)); PA(15:0/24:0); PA(15:0/24:1(15Z)); PA(15:0/5-iso PGF2VI); PA(15:0/6 keto-PGF1alpha); PA(15:0/LTE4); PA(15:0/PGD1); PA(15:0/PGD2); PA(15:0/PGE1); PA(15:0/PGE2); PA(15:0/PGF1alpha); PA(15:0/PGF2alpha); PA(15:0/PGJ2); PA(15:0/TXB2); PA(16:0/14:0); PA(16:0/14:1(9Z)); PA(16:0/15:0); PA(16:0/18:1(12Z)-2OH(9,10)); PA(16:0/18:1(12Z)-O(9S,10R)); PA(16:0/18:1(9Z)-O(12,13)); PA(16:0/18:2(10E,12Z)+=O(9)); PA(16:0/18:2(9Z,11E)+=O(13)); PA(16:0/18:3(10,12,15)-OH(9)); PA(16:0/18:3(6Z,9Z,12Z)); PA(16:0/18:3(9,11,15)-OH(13)); PA(16:0/18:3(9Z,12Z,15Z)); PA(16:0/18:4(6Z,9Z,12Z,15Z)); PA(16:0/20:0); PA(16:0/20:2(11Z,14Z)); PA(16:0/20:3(5Z,11Z,14Z)-O(8,9)); PA(16:0/20:3(5Z,8Z,11Z)); PA(16:0/20:3(5Z,8Z,11Z)-O(14R,15S)); PA(16:0/20:3(5Z,8Z,14Z)-O(11S,12R)); PA(16:0/20:3(6,8,11)-OH(5)); PA(16:0/20:3(8Z,11Z,14Z)); PA(16:0/20:3(8Z,11Z,14Z)-2OH(5,6)); PA(16:0/20:3(8Z,11Z,14Z)-O(5,6)); PA(16:0/20:4(5E,8Z,12Z,14Z)-OH(11R)); PA(16:0/20:4(5Z,7E,11Z,14Z)-OH(9)); PA(16:0/20:4(5Z,8Z,10E,14Z)-OH(12S)); PA(16:0/20:4(5Z,8Z,11Z,13E)+=O(15)); PA(16:0/20:4(5Z,8Z,11Z,13E)-OH(15S)); PA(16:0/20:4(5Z,8Z,11Z,14Z)); PA(16:0/20:4(5Z,8Z,11Z,14Z)-OH(16R)); PA(16:0/20:4(5Z,8Z,11Z,14Z)-OH(17)); PA(16:0/20:4(5Z,8Z,11Z,14Z)-OH(18R)); PA(16:0/20:4(5Z,8Z,11Z,14Z)-OH(19S)); PA(16:0/20:4(5Z,8Z,11Z,14Z)-OH(20)); PA(16:0/20:4(6E,8Z,11Z,13E)-2OH(5S,15S)); PA(16:0/20:4(6E,8Z,11Z,14Z)+=O(5)); PA(16:0/20:4(6E,8Z,11Z,14Z)-OH(5S)); PA(16:0/20:4(6Z,8E,10E,14Z)-2OH(5S,12R)); PA(16:0/20:4(7E,9E,11Z,13E)-3OH(5S,6R,15S)); PA(16:0/20:4(8Z,11Z,14Z,17Z)); PA(16:0/20:4(8Z,11Z,14Z,17Z)-2OH(5S,6R)); PA(16:0/20:5(5Z,8Z,10E,14Z,17Z)-OH(12)); PA(16:0/20:5(5Z,8Z,11Z,14Z,16E)-OH(18)); PA(16:0/20:5(5Z,8Z,11Z,14Z,16E)-OH(18R)); PA(16:0/20:5(5Z,8Z,11Z,14Z,17Z)); PA(16:0/20:5(6E,8Z,11Z,14Z,17Z)-OH(5)); PA(16:0/20:5(7Z,9Z,11E,13E,17Z)-3OH(5,6,15)); PA(16:0/22:0); PA(16:0/22:1(13Z)); PA(16:0/22:2(13Z,16Z)); PA(16:0/22:4(7Z,10Z,13Z,16Z)); PA(16:0/22:5(4Z,7Z,10Z,13Z,16Z)); PA(16:0/22:5(4Z,7Z,10Z,13Z,19Z)-O(16,17)); PA(16:0/22:5(7Z,10Z,13Z,16Z,19Z)); PA(16:0/22:6(4Z,7Z,10Z,12E,16Z,19Z)-OH(14)); PA(16:0/22:6(4Z,7Z,10Z,13E,15E,19Z)-OH(17)); PA(16:0/22:6(4Z,7Z,10Z,13Z,16Z,19Z)); PA(16:0/22:6(4Z,7Z,11E,13Z,15E,19Z)-2OH(10S,17)); PA(16:0/22:6(4Z,8Z,10Z,13Z,16Z,19Z)-OH(7)); PA(16:0/22:6(5Z,7Z,10Z,13Z,16Z,19Z)-OH(4)); PA(16:0/22:6(5Z,8E,10Z,13Z,15E,19Z)-2OH(7S, 17S)); PA(16:0/24:0); PA(16:0/24:1(15Z)); PA(16:0/5-iso PGF2VI); PA(16:0/6 keto-PGF1alpha); PA(16:0/LTE4); PA(16:0/PGD1); PA(16:0/PGD2); PA(16:0/PGE1); PA(16:0/PGE2); PA(16:0/PGF1alpha); PA(16:0/PGF2alpha); PA(16:0/PGJ2); PA(16:0/TXB2); PA(16:1(9Z)/14:0); PA(16:1(9Z)/14:1(9Z)); PA(16:1(9Z)/15:0); PA(16:1(9Z)/16:0); PA(16:1(9Z)/18:1(12Z)-2OH(9,10)); PA(16:1(9Z)/18:1(12Z)-O(9S,10R)); PA(16:1(9Z)/18:1(9Z)-O(12,13)); PA(16:1(9Z)/18:2(10E,12Z)+=O(9)); PA(16:1(9Z)/18:2(9Z,11E)+=O(13)); PA(16:1(9Z)/18:2(9Z,12Z)); PA(16:1(9Z)/18:3(10,12,15)-OH(9)); PA(16:1(9Z)/18:3(6Z,9Z,12Z)); PA(16:1(9Z)/18:3(9,11,15)-OH(13)); PA(16:1(9Z)/18:3(9Z,12Z,15Z)); PA(16:1(9Z)/18:4(6Z,9Z,12Z,15Z)); PA(16:1(9Z)/20:2(11Z,14Z)); PA(16:1(9Z)/20:3(5Z,11Z,14Z)-O(8,9)); PA(16:1(9Z)/20:3(5Z,8Z,11Z)); PA(16:1(9Z)/20:3(5Z,8Z,11Z)-O(14R,15S)); PA(16:1(9Z)/20:3(5Z,8Z,14Z)-O(11S,12R)); PA(16:1(9Z)/20:3(6,8,11)-OH(5)); PA(16:1(9Z)/20:3(8Z,11Z,14Z)); PA(16:1(9Z)/20:3(8Z,11Z,14Z)-2OH(5,6)); PA(16:1(9Z)/20:3(8Z,11Z,14Z)-O(5,6)); PA(16:1(9Z)/20:4(5E,8Z,12Z,14Z)-OH(11R)); PA(16:1(9Z)/20:4(5Z,7E,11Z,14Z)-OH(9)); PA(16:1(9Z)/20:4(5Z,8Z,10E,14Z)-OH(12S)); PA(16:1(9Z)/20:4(5Z,8Z,11Z,13E)+=O(15)); PA(16:1(9Z)/20:4(5Z,8Z,11Z,13E)-OH(15S)); PA(16:1(9Z)/20:4(5Z,8Z,11Z,14Z)); PA(16:1(9Z)/20:4(5Z,8Z,11Z,14Z)-OH(16R)); PA(16:1(9Z)/20:4(5Z,8Z,11Z,14Z)-OH(17)); PA(16:1(9Z)/20:4(5Z,8Z,11Z,14Z)-OH(18R)); PA(16:1(9Z)/20:4(5Z,8Z,11Z,14Z)-OH(19S)); PA(16:1(9Z)/20:4(5Z,8Z,11Z,14Z)-OH(20)); PA(16:1(9Z)/20:4(6E,8Z,11Z,13E)-2OH(5S,15S)); PA(16:1(9Z)/20:4(6E,8Z,11Z,14Z)+=O(5)); PA(16:1(9Z)/20:4(6E,8Z,11Z,14Z)-OH(5S)); PA(16:1(9Z)/20:4(6Z,8E,10E,14Z)-2OH(5S,12R)); PA(16:1(9Z)/20:4(7E,9E,11Z,13E)-3OH(5S,6R,15S)); PA(16:1(9Z)/20:4(8Z,11Z,14Z,17Z)); PA(16:1(9Z)/20:4(8Z,11Z,14Z,17Z)-2OH(5S,6R)); PA(16:1(9Z)/20:5(5Z,8Z,10E,14Z,17Z)-OH(12)); PA(16:1(9Z)/20:5(5Z,8Z,11Z,14Z,16E)-OH(18)); PA(16:1(9Z)/20:5(5Z,8Z,11Z,14Z,16E)-OH(18R)); PA(16:1(9Z)/20:5(5Z,8Z,11Z,14Z,17Z)); PA(16:1(9Z)/20:5(6E,8Z,11Z,14Z,17Z)-OH(5)); PA(16:1(9Z)/20:5(7Z,9Z,11E,13E,17Z)-3OH(5,6,15)); PA(16:1(9Z)/22:0); PA(16:1(9Z)/22:1(13Z)); PA(16:1(9Z)/22:2(13Z,16Z)); PA(16:1(9Z)/22:4(7Z,10Z,13Z,16Z)); PA(16:1(9Z)/22:5(4Z,7Z,10Z,13Z,16Z)); PA(16:1(9Z)/22:5(4Z,7Z,10Z,13Z,19Z)-O(16,17)); PA(16:1(9Z)/22:5(7Z,10Z,13Z,16Z,19Z)); PA(16:1(9Z)/22:6(4Z,7Z,10Z,12E,16Z,19Z)-OH(14)); PA(16:1(9Z)/22:6(4Z,7Z,10Z,13E,15E,19Z)-OH(17)); PA(16:1(9Z)/22:6(4Z,7Z,10Z,13Z,16Z,19Z)); PA(16:1(9Z)/22:6(4Z,7Z,11E,13Z,15E,19Z)-2OH(10S,17)); PA(16:1(9Z)/22:6(4Z,8Z,10Z,13Z,16Z,19Z)-OH(7)); PA(16:1(9Z)/22:6(5Z,7Z,10Z,13Z,16Z,19Z)-OH(4)); PA(16:1(9Z)/22:6(5Z,8E,10Z,13Z,15E,19Z)-2OH(7S, 17S)); PA(16:1(9Z)/24:0); PA(16:1(9Z)/24:1(15Z)); PA(16:1(9Z)/5-iso PGF2VI); PA(16:1(9Z)/6 keto-PGF1alpha); PA(16:1(9Z)/LTE4); PA(16:1(9Z)/PGD1); PA(16:1(9Z)/PGD2); PA(16:1(9Z)/PGE1); PA(16:1(9Z)/PGE2); PA(16:1(9Z)/PGF1alpha); PA(16:1(9Z)/PGF2alpha); PA(16:1(9Z)/PGJ2); PA(16:1(9Z)/TXB2); PA(17:0/18:1(12Z)-2OH(9,10)); PA(17:0/18:1(12Z)-O(9S,10R)); PA(17:0/18:1(9Z)-O(12,13)); PA(17:0/18:2(10E,12Z)+=O(9)); PA(17:0/18:2(9Z,11E)+=O(13)); PA(17:0/18:3(10,12,15)-OH(9)); PA(17:0/18:3(9,11,15)-OH(13)); PA(17:0/20:3(5Z,11Z,14Z)-O(8,9)); PA(17:0/20:3(5Z,8Z,11Z)-O(14R,15S)); PA(17:0/20:3(5Z,8Z,14Z)-O(11S,12R)); PA(17:0/20:3(6,8,11)-OH(5)); PA(17:0/20:3(8Z,11Z,14Z)-2OH(5,6)); PA(17:0/20:3(8Z,11Z,14Z)-O(5,6)); PA(17:0/20:4(5E,8Z,12Z,14Z)-OH(11R)); PA(17:0/20:4(5Z,7E,11Z,14Z)-OH(9)); PA(17:0/20:4(5Z,8Z,10E,14Z)-OH(12S)); PA(17:0/20:4(5Z,8Z,11Z,13E)+=O(15)); PA(17:0/20:4(5Z,8Z,11Z,13E)-OH(15S)); PA(17:0/20:4(5Z,8Z,11Z,14Z)-OH(16R)); PA(17:0/20:4(5Z,8Z,11Z,14Z)-OH(17)); PA(17:0/20:4(5Z,8Z,11Z,14Z)-OH(18R)); PA(17:0/20:4(5Z,8Z,11Z,14Z)-OH(19S)); PA(17:0/20:4(5Z,8Z,11Z,14Z)-OH(20)); PA(17:0/20:4(6E,8Z,11Z,13E)-2OH(5S,15S)); PA(17:0/20:4(6E,8Z,11Z,14Z)+=O(5)); PA(17:0/20:4(6E,8Z,11Z,14Z)-OH(5S)); PA(17:0/20:4(6Z,8E,10E,14Z)-2OH(5S,12R)); PA(17:0/20:4(7E,9E,11Z,13E)-3OH(5S,6R,15S)); PA(17:0/20:4(8Z,11Z,14Z,17Z)-2OH(5S,6R)); PA(17:0/20:5(5Z,8Z,10E,14Z,17Z)-OH(12)); PA(17:0/20:5(5Z,8Z,11Z,14Z,16E)-OH(18)); PA(17:0/20:5(5Z,8Z,11Z,14Z,16E)-OH(18R)); PA(17:0/20:5(6E,8Z,11Z,14Z,17Z)-OH(5)); PA(17:0/20:5(7Z,9Z,11E,13E,17Z)-3OH(5,6,15)); PA(17:0/22:5(4Z,7Z,10Z,13Z,19Z)-O(16,17)); PA(17:0/22:6(4Z,7Z,10Z,12E,16Z,19Z)-OH(14)); PA(17:0/22:6(4Z,7Z,10Z,13E,15E,19Z)-OH(17)); PA(17:0/22:6(4Z,7Z,11E,13Z,15E,19Z)-2OH(10S,17)); PA(17:0/22:6(4Z,8Z,10Z,13Z,16Z,19Z)-OH(7)); PA(17:0/22:6(5Z,7Z,10Z,13Z,16Z,19Z)-OH(4)); PA(17:0/22:6(5Z,8E,10Z,13Z,15E,19Z)-2OH(7S, 17S)); PA(17:0/5-iso PGF2VI); PA(17:0/6 keto-PGF1alpha); PA(17:0/LTE4); PA(17:0/PGD1); PA(17:0/PGD2); PA(17:0/PGE1); PA(17:0/PGE2); PA(17:0/PGF1alpha); PA(17:0/PGF2alpha); PA(17:0/PGJ2); PA(17:0/TXB2); PA(18:0/14:0); PA(18:0/14:1(9Z)); PA(18:0/15:0); PA(18:0/16:0); PA(18:0/16:1(9Z)); PA(18:0/18:1(12Z)-2OH(9,10)); PA(18:0/18:1(12Z)-O(9S,10R)); PA(18:0/18:1(9Z)-O(12,13)); PA(18:0/18:2(10E,12Z)+=O(9)); PA(18:0/18:2(9Z,11E)+=O(13)); PA(18:0/18:3(10,12,15)-OH(9)); PA(18:0/18:3(6Z,9Z,12Z)); PA(18:0/18:3(9,11,15)-OH(13)); PA(18:0/18:3(9Z,12Z,15Z)); PA(18:0/18:4(6Z,9Z,12Z,15Z)); PA(18:0/20:0); PA(18:0/20:1(11Z)); PA(18:0/20:2(11Z,14Z)); PA(18:0/20:3(5Z,11Z,14Z)-O(8,9)); PA(18:0/20:3(5Z,8Z,11Z)); PA(18:0/20:3(5Z,8Z,11Z)-O(14R,15S)); PA(18:0/20:3(5Z,8Z,14Z)-O(11S,12R)); PA(18:0/20:3(6,8,11)-OH(5)); PA(18:0/20:3(8Z,11Z,14Z)); PA(18:0/20:3(8Z,11Z,14Z)-2OH(5,6)); PA(18:0/20:3(8Z,11Z,14Z)-O(5,6)); PA(18:0/20:4(5E,8Z,12Z,14Z)-OH(11R)); PA(18:0/20:4(5Z,7E,11Z,14Z)-OH(9)); PA(18:0/20:4(5Z,8Z,10E,14Z)-OH(12S)); PA(18:0/20:4(5Z,8Z,11Z,13E)+=O(15)); PA(18:0/20:4(5Z,8Z,11Z,13E)-OH(15S)); PA(18:0/20:4(5Z,8Z,11Z,14Z)); PA(18:0/20:4(5Z,8Z,11Z,14Z)-OH(16R)); PA(18:0/20:4(5Z,8Z,11Z,14Z)-OH(17)); PA(18:0/20:4(5Z,8Z,11Z,14Z)-OH(18R)); PA(18:0/20:4(5Z,8Z,11Z,14Z)-OH(19S)); PA(18:0/20:4(5Z,8Z,11Z,14Z)-OH(20)); PA(18:0/20:4(6E,8Z,11Z,13E)-2OH(5S,15S)); PA(18:0/20:4(6E,8Z,11Z,14Z)+=O(5)); PA(18:0/20:4(6E,8Z,11Z,14Z)-OH(5S)); PA(18:0/20:4(6Z,8E,10E,14Z)-2OH(5S,12R)); PA(18:0/20:4(7E,9E,11Z,13E)-3OH(5S,6R,15S)); PA(18:0/20:4(8Z,11Z,14Z,17Z)); PA(18:0/20:4(8Z,11Z,14Z,17Z)-2OH(5S,6R)); PA(18:0/20:5(5Z,8Z,10E,14Z,17Z)-OH(12)); PA(18:0/20:5(5Z,8Z,11Z,14Z,16E)-OH(18)); PA(18:0/20:5(5Z,8Z,11Z,14Z,16E)-OH(18R)); PA(18:0/20:5(5Z,8Z,11Z,14Z,17Z)); PA(18:0/20:5(6E,8Z,11Z,14Z,17Z)-OH(5)); PA(18:0/20:5(7Z,9Z,11E,13E,17Z)-3OH(5,6,15)); PA(18:0/22:0); PA(18:0/22:1(13Z)); PA(18:0/22:2(13Z,16Z)); PA(18:0/22:4(7Z,10Z,13Z,16Z)); PA(18:0/22:5(4Z,7Z,10Z,13Z,16Z)); PA(18:0/22:5(4Z,7Z,10Z,13Z,19Z)-O(16,17)); PA(18:0/22:5(7Z,10Z,13Z,16Z,19Z)); PA(18:0/22:6(4Z,7Z,10Z,12E,16Z,19Z)-OH(14)); PA(18:0/22:6(4Z,7Z,10Z,13E,15E,19Z)-OH(17)); PA(18:0/22:6(4Z,7Z,10Z,13Z,16Z,19Z)); PA(18:0/22:6(4Z,7Z,11E,13Z,15E,19Z)-2OH(10S,17)); PA(18:0/22:6(4Z,8Z,10Z,13Z,16Z,19Z)-OH(7)); PA(18:0/22:6(5Z,7Z,10Z,13Z,16Z,19Z)-OH(4)); PA(18:0/22:6(5Z,8E,10Z,13Z,15E,19Z)-2OH(7S, 17S)); PA(18:0/24:0); PA(18:0/24:1(15Z)); PA(18:0/5-iso PGF2VI); PA(18:0/6 keto-PGF1alpha); PA(18:0/LTE4); PA(18:0/PGD1); PA(18:0/PGD2); PA(18:0/PGE1); PA(18:0/PGE2); PA(18:0/PGF1alpha); PA(18:0/PGF2alpha); PA(18:0/PGJ2); PA(18:0/TXB2); PA(18:1(11Z)/14:0); PA(18:1(11Z)/14:1(9Z)); PA(18:1(11Z)/15:0); PA(18:1(11Z)/16:0); PA(18:1(11Z)/16:1(9Z)); PA(18:1(11Z)/18:0); PA(18:1(11Z)/18:1(12Z)-2OH(9,10)); PA(18:1(11Z)/18:1(12Z)-O(9S,10R)); PA(18:1(11Z)/18:1(9Z)-O(12,13)); PA(18:1(11Z)/18:2(10E,12Z)+=O(9)); PA(18:1(11Z)/18:2(9Z,11E)+=O(13)); PA(18:1(11Z)/18:2(9Z,12Z)); PA(18:1(11Z)/18:3(10,12,15)-OH(9)); PA(18:1(11Z)/18:3(6Z,9Z,12Z)); PA(18:1(11Z)/18:3(9,11,15)-OH(13)); PA(18:1(11Z)/18:3(9Z,12Z,15Z)); PA(18:1(11Z)/18:4(6Z,9Z,12Z,15Z)); PA(18:1(11Z)/20:0); PA(18:1(11Z)/20:1(11Z)); PA(18:1(11Z)/20:2(11Z,14Z)); PA(18:1(11Z)/20:3(5Z,11Z,14Z)-O(8,9)); PA(18:1(11Z)/20:3(5Z,8Z,11Z)); PA(18:1(11Z)/20:3(5Z,8Z,11Z)-O(14R,15S)); PA(18:1(11Z)/20:3(5Z,8Z,14Z)-O(11S,12R)); PA(18:1(11Z)/20:3(6,8,11)-OH(5)); PA(18:1(11Z)/20:3(8Z,11Z,14Z)); PA(18:1(11Z)/20:3(8Z,11Z,14Z)-2OH(5,6)); PA(18:1(11Z)/20:3(8Z,11Z,14Z)-O(5,6)); PA(18:1(11Z)/20:4(5E,8Z,12Z,14Z)-OH(11R)); PA(18:1(11Z)/20:4(5Z,7E,11Z,14Z)-OH(9)); PA(18:1(11Z)/20:4(5Z,8Z,10E,14Z)-OH(12S)); PA(18:1(11Z)/20:4(5Z,8Z,11Z,13E)+=O(15)); PA(18:1(11Z)/20:4(5Z,8Z,11Z,13E)-OH(15S)); PA(18:1(11Z)/20:4(5Z,8Z,11Z,14Z)); PA(18:1(11Z)/20:4(5Z,8Z,11Z,14Z)-OH(16R))